Path2Models BMID000000141893: Polycyclic aromatic hydrocarbon degradation
Organism: Arthrobacter phenanthrenivorans (strain DSM 18606 / JCM 16027 / LMG 23796 / Sphe3)
5 reactions and 10 genes.
The model assigns no subsystems; reactions are grouped by the KEGG pathway of their KEGG reaction, so a group may be only a fragment of its pathway. Arrows are two-way because the pipeline did not curate directions.

1. Protocatechuate:oxygen 3,4-oxidoreductase (decyclizing), EC 1.13.11.3
   2 H(+) + 3-carboxy-cis,cis-muconate(3-) <-> 3,4-dihydroxybenzoate + dioxygen  (intracellular)
   Genes: Asphe3_38850 or Asphe3_38860 or MetaCyc_GJHZ_3872_MONOMER or MetaCyc_GJHZ_3873_MONOMER
   KEGG R01631

2. 3,4-Dihydroxyphthalate carboxy-lyase (3,4-dihydroxybenzoate-forming), EC 4.1.1.69
   H(+) + 3,4-dihydroxyphthalate(2-) <-> CO(2) + 3,4-dihydroxybenzoate  (intracellular)
   Genes: MetaCyc_GJHZ_4229_MONOMER or MetaCyc_GJHZ_4060_MONOMER
   KEGG R01634

3. Protocatechuate:oxygen 4,5-oxidoreductase (decyclizing), EC 1.13.11.8
   H(+) + 4-Carboxy-2-hydroxymuconate semialdehyde <-> 3,4-dihydroxybenzoate + dioxygen  (intracellular)
   Genes: MetaCyc_GJHZ_4224_MONOMER
   KEGG R01632

4. R09227, EC 1.14.12.-
   H(+) + NADH(2-) + phthalate(2-) + dioxygen <-> phthalate 3,4-cis-dihydrodiol + NAD(+)  (intracellular)
   Genes: MetaCyc_GJHZ_4233_MONOMER or MetaCyc_GJHZ_4234_MONOMER or MetaCyc_GJHZ_4056_MONOMER
   KEGG R09227

5. R09228, EC 1.3.1.-
   H(+) + NADH(2-) + 3,4-dihydroxyphthalate(2-) <-> phthalate 3,4-cis-dihydrodiol + NAD(+)  (intracellular)
   KEGG R09228